One subsystem of Context-specific HBEC model from Recon3D via FASTCORE (MSBIDynamics/HMPV-Host-VBOF), a genome-scale metabolic model of Homo sapiens: 226 reactions and 141 genes (part 1 of 3).

1. Phosphatidate Cytidylyltransferase, EC 2.7.7.41
   H+ + Phosphatidate + Cytidine-5'-Triphosphate → Diphosphate + Cytidine-5'-Diphosphate-Diacylglycerol  (mitochondrion)
   Genes: CDS1 or CDS2
   Note: inner mitochondrial membrane NJ

2. CDP-Diacylglycerol:Phosphatidylglycerol 3-Phosphatidyltransferase, EC 2.7.8.-
   Cytidine-5'-Diphosphate-Diacylglycerol + Phosphatidylglycerol → H+ + Cytidine 5'-Monophosphate + Cardiolipin  (mitochondrion)
   Genes: CRLS1
   Evidence: PMID 10799718, 12531542, 1550861, 566612, 7833797

3. Diacylglycerol Phosphate Kinase (Homo Sapiens), EC 2.7.1.107
   ATP + Diglyceride ⇌ H+ + ADP + Phosphatidate  (nucleus)
   Genes: DGKZ or DGKI

4. Phospholipase A2, EC 3.1.1.4
   H2O + Phosphatidylcholine → H+ + 1-Acyl-Sn-Glycero-3-Phosphocholine + R Total 2 Position  (extracellular)
   Genes: PLA2G5 or PLA2G1B or PLA2G12A or PLA2G2F or PLA2G2D or PLA2G2A or PLA2G10 or PLA2G2E
   Evidence: PMID 10455175, 10681567, 11031251, 11112443, 8300559, 9188469, 9272153, 9886417
   Note: phosphatidyl choline degradation NJ

5. Phosphatidylserine Decarboxylase, EC 4.1.1.65
   H+ + Phosphatidylserine → CO2 + Phosphatidylethanolamine  (mitochondrion)
   Genes: PISD
   Evidence: PMID 15052331, 9370338
   Note: modified from TV version for hs NJ

6. Phosphatidylethanolamine N-Methyltransferase, EC 2.1.1.17
   3 S-Adenosyl-L-Methionine + Phosphatidylethanolamine → 3 H+ + 3 S-Adenosyl-L-Homocysteine + Phosphatidylcholine  (mitochondrion)
   Genes: PEMT or PEMT or PEMT
   Evidence: PMID 9989271
   Note: for human Catalyzes three sequential methylation of phosphatidylethanolamine (PE) by AdoMet, thus producing phosphatidylcholine (PC). [Swiss-prot] NJ

7. Sphinganine-1-Phosphate Pamlmitaldehyde-Lyase Sphingolipid Metabolism, EC 4.1.2.27
   Ethanolamine Phosphate + Hexadecanal → (2S,3R)-2-Azaniumyl-3-Hydroxyoctadecyl Phosphate  (cytoplasm)
   Genes: SGPL1
   Evidence: PMID 11018465, 2061324, 5432798

8. Alcohol Dehydrogenase (NADP+), EC 1.1.1.2
   H+ + NADPH + O-Alkylglycerone Phosphate → NADP+ + 1-Alkyl-Sn-Glycerol 3-Phosphate  (cytoplasm)
   Genes: AKR1A1
   Evidence: PMID 3615425

9. RE3039C
   Acetyl Coenzyme A + 1-Alkyl-Sn-Glycerol 3-Phosphate ⇌ CoA + 1-Alkyl-2-Acetyl-Sn-Glycerol 3-Phosphate  (cytoplasm)

10. Alkylacetylglycerophosphatase, EC 3.1.3.59
   H2O + 1-Alkyl-2-Acetyl-Sn-Glycerol 3-Phosphate ⇌ Orthophosphate + 1-Alkyl-2-Acetyl-Sn-Glycerol  (cytoplasm)
   Evidence: PMID 8786821

11. CDP-Choline:1-Alkyl-2-Acetylglycerol Cholinephosphotransferase, EC 2.7.8.2
   Cytidine-5'-Diphosphatecholine + 1-Alkyl-2-Acetyl-Sn-Glycerol ⇌ Cytidine 5'-Monophosphate + 1-Alkyl 2-Acteylglycerol 3-Phosphocholine  (cytoplasm)
   Genes: CHPT1 or CEPT1

12. Phosphatidylinositol Synthase (Homo Sapiens), EC 2.7.8.11
   Cytidine-5'-Diphosphate-Diacylglycerol + Myo-Inositol ⇌ H+ + Cytidine 5'-Monophosphate + 1-Phosphatidyl-1D-Myo-Inositol  (cytoplasm)
   Genes: CDIPT or CDIPT
   Evidence: PMID 2425833
   Note: NJ - reversibility of enzyme found in lit by NCD

13. Phosphatidylinositol 4-Kinase, EC 2.7.1.67
   ATP + 1-Phosphatidyl-1D-Myo-Inositol → H+ + ADP + 1-Phosphatidyl-1D-Myo-Inositol 4-Phosphate  (cytoplasm)
   Genes: PI4KB or PI4K2A or PI4KA
   Evidence: PMID 12324459, 164238, 8662589

14. Phosphatidylinositol 4-Phosphate 5-Kinase, EC 2.7.1.68
   ATP + 1-Phosphatidyl-1D-Myo-Inositol 4-Phosphate → H+ + ADP + Phosphatidylinositol 4,5-Bisphosphate  (cytoplasm)
   Genes: PIKFYVE or PIP4K2B or PIKFYVE or PIP4K2C or PIP5K1A or PIP5K1C or PIP5K1B or PIP4K2B or PIP4K2A or PIKFYVE
   Evidence: PMID 164238, 7852364, 8841185, 8955136
   Note: Notice that contrary to some standards in texts, KEGG, etc, the Rtotal group accounts for the whole fatty acyl CoA (so the CHO only accounts for the core backbone), manner in which Rtotal was produced accounts for O and H balances. Formation of the Rtotal group (rxn flux)accounted for mass balance for CoA NJ changed EC from 2.7.1.149 (pail5p) to 2.7.1.68 (pail4p) - NCD

15. Formation of 1-Palmitoylglycerophosphoinositol by Phospholipase A2, EC 3.1.1.4
   H2O + 1-Phosphatidyl-1D-Myo-Inositol → H+ + R Total 2 Position + 1-Palmitoylglycerophosphoinositol  (cytoplasm)
   Genes: PLA2G6 or PLA2G2A or PLA2G6 or PLA2G3 or PLA2G4A or PLA2G12A or PLA2G5 or PLA2G2F or PLA2G4B or PLA2G4E
   Evidence: PMID 1464738
   Note: Phosphatidylinositol hydrolysis by phospholipase A2 and C activities in human peripheral blood neutrophils.

16. Formation of 1-Arachidonoylglycerophosphoinositol by Phospholipase A2, EC 3.1.1.4
   H2O + 1-Phosphatidyl-1D-Myo-Inositol → H+ + R Total 2 Position + 1-Arachidonoylglycerophosphoinositol  (cytoplasm)
   Genes: PLA2G6 or PLA2G2A or PLA2G6 or PLA2G3 or PLA2G4A or PLA2G12A or PLA2G5 or PLA2G2F or PLA2G4B or PLA2G4E
   Evidence: PMID 1464738
   Note: Phosphatidylinositol hydrolysis by phospholipase A2 and C activities in human peripheral blood neutrophils.

17. Platelet-Activating Factor Acetylhydrolase, EC 3.1.1.47
   H2O + 1-Alkyl 2-Acteylglycerol 3-Phosphocholine → H+ + Acetate + 1-Alkyl 2-Lysoglycerol 3-Phosphocholine  (cytoplasm)
   Genes: PAFAH2 or (PAFAH1B2 and PAFAH1B3) or (PAFAH1B2 and PAFAH1B3 and PAFAH1B1)
   Evidence: PMID 7669037, 8028668, 8955149

18. Acyl Coenzyme A:1-Alkyl-Sn-Glycero-3-Phosphocholine O-Acyltransferase, EC 2.3.1.23
   1-Alkyl 2-Lysoglycerol 3-Phosphocholine + Acyl Coenzyme A-Ld-Tg2-Pool → CoA + 1-Alkyl 2-Acylglycerol 3-Phosphocholine  (cytoplasm)
   Genes: LPCAT2 or LPCAT3 or LPCAT1 or LPCAT4

19. Phospholipase A2, EC 3.1.1.4
   H2O + 1-Alkyl 2-Acylglycerol 3-Phosphocholine → 1-Alkyl 2-Lysoglycerol 3-Phosphocholine + Fatty-Acid-Ld-Tg2-Pool  (cytoplasm)
   Genes: PLA2G10 or PLA2G3 or PLA2G4C or PLA2G4A or PLA2G2D or PLA2G12A or PLA2G5 or PLA2G12B or PLA2G2F or PLA2G4D or PLB1 or PLA2G4F or JMJD7-PLA2G4B or PLA2G1B or PLAAT3 or PLA2G6 or PLA2G2C or PLA2G4E or PLA2G2A or PLA2G2E or PLA2G4B

20. Formation of O-Arachidonoyl Ethanolamine, EC 3.1.2.2
   H2O + 1-Arachidonoyl-Sn-Glycero-3-Phosphoethanolamine → H+ + Phosphatidate + O-Arachidonoyl Ethanolamine  (extracellular)
   Genes: PLD1 or PLD2
   Evidence: PMID 19126434
   Note: Endocannabinoids (endogenous ligands of cannabinoid receptors) exert diverse physiological and pathophysiological functions in animal tissues. N-Arachidonoylethanolamine (anandamide) and 2-arachidonoylglycerol (2-AG) are two representative endocannabinoids. Both the compounds are arachidonic acid-containing lipid molecules generated from membrane glycerophospholipids, but their biosynthetic pathways are totally different. Anandamide is principally formed together with other N-acylethanolamines (NAEs) in a two-step pathway, which is composed of Ca(2+)-dependent N-acyltransferase and N-acylphosp

21. Formation of C12:0-Ethanolamide
   H2O + 1-Didecanoylglycerophosphoethanolamine (C12:0 Pe) → Phosphatidate + C12:0-Ethanolamide, Didecanoyl Ethanolamide  (extracellular)
   Genes: PLD1 or PLD2
   Evidence: PMID 19126434
   Note: Endocannabinoids (endogenous ligands of cannabinoid receptors) exert diverse physiological and pathophysiological functions in animal tissues. N-Arachidonoylethanolamine (anandamide) and 2-arachidonoylglycerol (2-AG) are two representative endocannabinoids. Both the compounds are arachidonic acid-containing lipid molecules generated from membrane glycerophospholipids, but their biosynthetic pathways are totally different. Anandamide is principally formed together with other N-acylethanolamines (NAEs) in a two-step pathway, which is composed of Ca(2+)-dependent N-acyltransferase and N-acylphosp

22. Formation of Dihomo-Gamma-Linolenoyl Ethanolamide
   H2O + 1-Dihomo-Linolenoylglycerophosphoethanolamine (20:3, Delta 8, 11, 14) → Phosphatidate + Dihomo-Gamma-Linolenoyl Ethanolamide  (extracellular)
   Genes: PLD1 or PLD2
   Evidence: PMID 19126434
   Note: Endocannabinoids (endogenous ligands of cannabinoid receptors) exert diverse physiological and pathophysiological functions in animal tissues. N-Arachidonoylethanolamine (anandamide) and 2-arachidonoylglycerol (2-AG) are two representative endocannabinoids. Both the compounds are arachidonic acid-containing lipid molecules generated from membrane glycerophospholipids, but their biosynthetic pathways are totally different. Anandamide is principally formed together with other N-acylethanolamines (NAEs) in a two-step pathway, which is composed of Ca(2+)-dependent N-acyltransferase and N-acylphosp

23. Formation of Docosahexaenoyl Ethanolamide
   H2O + 1-Docosahexenoylglyceroethanolamine (Delta 4, 7, 10, 13, 16, 19), Lpe (22:6) → Phosphatidate + Docosahexaenoyl Ethanolamide  (extracellular)
   Genes: PLD1 or PLD2
   Evidence: PMID 19126434
   Note: Endocannabinoids (endogenous ligands of cannabinoid receptors) exert diverse physiological and pathophysiological functions in animal tissues. N-Arachidonoylethanolamine (anandamide) and 2-arachidonoylglycerol (2-AG) are two representative endocannabinoids. Both the compounds are arachidonic acid-containing lipid molecules generated from membrane glycerophospholipids, but their biosynthetic pathways are totally different. Anandamide is principally formed together with other N-acylethanolamines (NAEs) in a two-step pathway, which is composed of Ca(2+)-dependent N-acyltransferase and N-acylphosp

24. Formation of Docosatetraenoyl Ethanolamide (22:4, Delta 7, 10, 13, 16)
   H2O + 1-Docosatetraenoyglycerophosphoethanolamine (22:4, Delta 7, 10, 13, 16) → Phosphatidate + Docosatetraenoyl Ethanolamide (22:4, Delta 7, 10, 13, 16)  (extracellular)
   Genes: PLD1 or PLD2
   Evidence: PMID 19126434
   Note: Endocannabinoids (endogenous ligands of cannabinoid receptors) exert diverse physiological and pathophysiological functions in animal tissues. N-Arachidonoylethanolamine (anandamide) and 2-arachidonoylglycerol (2-AG) are two representative endocannabinoids. Both the compounds are arachidonic acid-containing lipid molecules generated from membrane glycerophospholipids, but their biosynthetic pathways are totally different. Anandamide is principally formed together with other N-acylethanolamines (NAEs) in a two-step pathway, which is composed of Ca(2+)-dependent N-acyltransferase and N-acylphosp

25. Formation of Heptadecanoyl Thanolamide (C17:0)
   H2O + 1-Pentadecanoylglycerophosphoethanolamine (C15:0 Pe) → Phosphatidate + Heptadecanoyl Thanolamide (C17:0)  (extracellular)
   Genes: PLD1 or PLD2
   Evidence: PMID 19126434
   Note: Endocannabinoids (endogenous ligands of cannabinoid receptors) exert diverse physiological and pathophysiological functions in animal tissues. N-Arachidonoylethanolamine (anandamide) and 2-arachidonoylglycerol (2-AG) are two representative endocannabinoids. Both the compounds are arachidonic acid-containing lipid molecules generated from membrane glycerophospholipids, but their biosynthetic pathways are totally different. Anandamide is principally formed together with other N-acylethanolamines (NAEs) in a two-step pathway, which is composed of Ca(2+)-dependent N-acyltransferase and N-acylphosp

26. Formation of C16:1-Ethanolamide
   H2O + 1-Hexadecenoylglycerophosphoethanolamine (C16:1 Pe, Delta 9) → Phosphatidate + Hexadecenoyl Ethanolamide, C16:1-Ethanolamide (Delta 9)  (extracellular)
   Genes: PLD1 or PLD2
   Evidence: PMID 19126434
   Note: Endocannabinoids (endogenous ligands of cannabinoid receptors) exert diverse physiological and pathophysiological functions in animal tissues. N-Arachidonoylethanolamine (anandamide) and 2-arachidonoylglycerol (2-AG) are two representative endocannabinoids. Both the compounds are arachidonic acid-containing lipid molecules generated from membrane glycerophospholipids, but their biosynthetic pathways are totally different. Anandamide is principally formed together with other N-acylethanolamines (NAEs) in a two-step pathway, which is composed of Ca(2+)-dependent N-acyltransferase and N-acylphosp

27. Formation of Oleoyl Ethanolamide
   H2O + 1-Oleoylglycerophosphoethanolamine (Delta 9) → Phosphatidate + Oleoyl Ethanolamide  (extracellular)
   Genes: PLD1 or PLD2
   Evidence: PMID 19126434
   Note: Endocannabinoids (endogenous ligands of cannabinoid receptors) exert diverse physiological and pathophysiological functions in animal tissues. N-Arachidonoylethanolamine (anandamide) and 2-arachidonoylglycerol (2-AG) are two representative endocannabinoids. Both the compounds are arachidonic acid-containing lipid molecules generated from membrane glycerophospholipids, but their biosynthetic pathways are totally different. Anandamide is principally formed together with other N-acylethanolamines (NAEs) in a two-step pathway, which is composed of Ca(2+)-dependent N-acyltransferase and N-acylphosp

28. Formation of Linoleoyl Ethanolamide
   H2O + 1-Linoleoylglycerophosphoethanolamine (Delta 9,12) → Phosphatidate + Linoleoyl Ethanolamide  (extracellular)
   Genes: PLD1 or PLD2
   Evidence: PMID 19126434
   Note: Endocannabinoids (endogenous ligands of cannabinoid receptors) exert diverse physiological and pathophysiological functions in animal tissues. N-Arachidonoylethanolamine (anandamide) and 2-arachidonoylglycerol (2-AG) are two representative endocannabinoids. Both the compounds are arachidonic acid-containing lipid molecules generated from membrane glycerophospholipids, but their biosynthetic pathways are totally different. Anandamide is principally formed together with other N-acylethanolamines (NAEs) in a two-step pathway, which is composed of Ca(2+)-dependent N-acyltransferase and N-acylphosp

29. Formation of Pentadecanoyl Thanolamide (C15:0)
   H2O + 1-Pentadecanoylglycerophosphoethanolamine (C15:0 Pe) → Phosphatidate + Pentadecanoyl Thanolamide (C15:0)  (extracellular)
   Genes: PLD1 or PLD2
   Evidence: PMID 19126434
   Note: Endocannabinoids (endogenous ligands of cannabinoid receptors) exert diverse physiological and pathophysiological functions in animal tissues. N-Arachidonoylethanolamine (anandamide) and 2-arachidonoylglycerol (2-AG) are two representative endocannabinoids. Both the compounds are arachidonic acid-containing lipid molecules generated from membrane glycerophospholipids, but their biosynthetic pathways are totally different. Anandamide is principally formed together with other N-acylethanolamines (NAEs) in a two-step pathway, which is composed of Ca(2+)-dependent N-acyltransferase and N-acylphosp

30. Formation of Palmitoylethanolamide
   H2O + 1-Palmitoylglycerophosphoethanolamine → Phosphatidate + Palmitoylethanolamide  (extracellular)
   Genes: PLD1 or PLD2
   Evidence: PMID 19126434
   Note: Endocannabinoids (endogenous ligands of cannabinoid receptors) exert diverse physiological and pathophysiological functions in animal tissues. N-Arachidonoylethanolamine (anandamide) and 2-arachidonoylglycerol (2-AG) are two representative endocannabinoids. Both the compounds are arachidonic acid-containing lipid molecules generated from membrane glycerophospholipids, but their biosynthetic pathways are totally different. Anandamide is principally formed together with other N-acylethanolamines (NAEs) in a two-step pathway, which is composed of Ca(2+)-dependent N-acyltransferase and N-acylphosp

31. Formation of Stearoyl Ethanolamide
   H2O + 1-Stearoylglycerophosphoethanolamine → Phosphatidate + Stearoyl Ethanolamide  (extracellular)
   Genes: PLD1 or PLD2
   Evidence: PMID 19126434
   Note: Endocannabinoids (endogenous ligands of cannabinoid receptors) exert diverse physiological and pathophysiological functions in animal tissues. N-Arachidonoylethanolamine (anandamide) and 2-arachidonoylglycerol (2-AG) are two representative endocannabinoids. Both the compounds are arachidonic acid-containing lipid molecules generated from membrane glycerophospholipids, but their biosynthetic pathways are totally different. Anandamide is principally formed together with other N-acylethanolamines (NAEs) in a two-step pathway, which is composed of Ca(2+)-dependent N-acyltransferase and N-acylphosp

32. Formation of C14:0-Ethanolamide
   H2O + 1-Didecanoylglycerophosphoethanolamine (C12:0 Pe) → Phosphatidate + C14:0-Ethanolamide, Tetradecanoyl Ethanolamide  (extracellular)
   Genes: PLD1 or PLD2
   Evidence: PMID 19126434
   Note: Endocannabinoids (endogenous ligands of cannabinoid receptors) exert diverse physiological and pathophysiological functions in animal tissues. N-Arachidonoylethanolamine (anandamide) and 2-arachidonoylglycerol (2-AG) are two representative endocannabinoids. Both the compounds are arachidonic acid-containing lipid molecules generated from membrane glycerophospholipids, but their biosynthetic pathways are totally different. Anandamide is principally formed together with other N-acylethanolamines (NAEs) in a two-step pathway, which is composed of Ca(2+)-dependent N-acyltransferase and N-acylphosp

33. Formation of C13:0-Ethanolamide
   H2O + 1-Tridecanoylglycerophosphoethanolamine (C13:0 Pe) → Phosphatidate + Tridecanoyl Thanolamide (C13:0)  (extracellular)
   Genes: PLD1 or PLD2
   Evidence: PMID 19126434
   Note: Endocannabinoids (endogenous ligands of cannabinoid receptors) exert diverse physiological and pathophysiological functions in animal tissues. N-Arachidonoylethanolamine (anandamide) and 2-arachidonoylglycerol (2-AG) are two representative endocannabinoids. Both the compounds are arachidonic acid-containing lipid molecules generated from membrane glycerophospholipids, but their biosynthetic pathways are totally different. Anandamide is principally formed together with other N-acylethanolamines (NAEs) in a two-step pathway, which is composed of Ca(2+)-dependent N-acyltransferase and N-acylphosp

34. Lipoprotein Lipase, EC 3.1.1.34, 3.1.1.23
   Chylomicron → 77243 Tags-Chylomicron-Pool + Chylomicron-Remnant  (extracellular)
   Genes: MGLL or ABHD12 or SDC1 or HSPG2 or ABHD6 or LPL or GPIHBP1
   Evidence: PMID 3942763, 1279089, 5057882, 8728311, 16200213

35. Triacylglycerol Lipase, EC 3.1.1.3
   H2O + 1,2-Diacylglycerol-Chylomicron-Pool → Fatty-Acid-Chylomicron-Pool + Monoacylglycerol-Chylomicron-Pool  (extracellular)
   Genes: PNPLA4 or LIPE or PNPLA3 or LIPG or AADAC or DAGLA or DAGLB or PNLIPRP2 or LIPC or CEL or PNLIP or PNPLA2 or LIPF or PNLIPRP1 or PNLIPRP3

36. Acylglycerol Lipase, EC 3.1.1.23
   H2O + Monoacylglycerol-Chylomicron-Pool → Glycerol + Fatty-Acid-Ld-Tg1-Pool  (cytoplasm)
   Genes: MGLL or ABHD12 or ABHD6

37. Glycerol:NADP+ Oxidoreductase, EC 1.1.1.72
   NADP+ + Glycerol ⇌ H+ + NADPH + D-Glyceraldehyde  (cytoplasm)
   Genes: AKR1B1 or AKR1A1
   Evidence: PMID 11716357, 6753936, 6815419, 8916913, 9693960

38. Sn-Glycerol-3-Phosphate: (Acceptor) 2-Oxidoreductase, EC 1.1.5.3
   Dihydroxyacetone Phosphate + FADH2 → FAD + Glycerol 3-Phosphate  (cytoplasm)
   Genes: GPD2

39. Phosphatidyl-CMP: Glycerophosphate Phosphatidyltransferase, EC 2.7.8.11
   Cytidine-5'-Diphosphate-Diacylglycerol + Glycerol 3-Phosphate → H+ + Cytidine 5'-Monophosphate + Phosphatidyl Glycerol Phosphate  (cytoplasm)
   Genes: PGS1
   Evidence: PMID 10799718

40. Phosphatidylglycerol Phosphate Phosphatase (Homo Sapiens), EC 3.1.3.27
   H2O + Phosphatidyl Glycerol Phosphate → Orthophosphate + Phosphatidylglycerol  (cytoplasm)
   Genes: PTPMT1
   Evidence: PMID 10799718

41. Cardiolipin Synthase (Homo Sapiens), EC 2.3.1.21
   Cytidine-5'-Diphosphate-Diacylglycerol + Phosphatidylglycerol → H+ + Cytidine 5'-Monophosphate + Cardiolipin  (cytoplasm)
   Genes: CRLS1
   Evidence: PMID 10799718

42. Glycerol-3-Phosphate 1-O-Acyltransferase, EC 2.3.1.15
   Lauroyl Coenzyme A + Glycerol 3-Phosphate → CoA + 1-Dodecanoyl-Glycero-3-Phosphate  (cytoplasm)
   Genes: GPAM or GPAT3 or GPAT4 or GPAT2
   Evidence: PMID 12573444, 17170135, 17389595

43. Glycerol-3-Phosphate 1-O-Acyltransferase, EC 2.3.1.15
   Glycerol 3-Phosphate + Tridecanoyl Coenzyme A → CoA + 1-Tridecanoyl-Sn-Glycero-3-Phosphate (Ammonium Salt)  (cytoplasm)
   Genes: GPAM or GPAT3 or GPAT4 or GPAT2
   Evidence: PMID 12573444, 17170135, 17389595

44. Glycerol-3-Phosphate 1-O-Acyltransferase, EC 2.3.1.15
   Myristoyl Coenzyme A + Glycerol 3-Phosphate → CoA + 1-Tetradecanoyl-Sn-Glycero-3-Phosphate  (cytoplasm)
   Genes: GPAM or GPAT3 or GPAT4 or GPAT2
   Evidence: PMID 12573444, 17170135, 17389595

45. Glycerol-3-Phosphate 1-O-Acyltransferase, EC 2.3.1.15
   Glycerol 3-Phosphate + 9E-Tetradecenoyl Coenzyme A → CoA + 1-(9Z-Tetradecenoyl)-Glycero-3-Phosphate  (cytoplasm)
   Genes: GPAM or GPAT3 or GPAT4 or GPAT2
   Evidence: PMID 12573444, 17170135, 17389595

46. Glycerol-3-Phosphate 1-O-Acyltransferase, EC 2.3.1.15
   2 H+ + Glycerol 3-Phosphate + Cis-Myrist-7-Enoyl Coenzyme A → CoA + 1-Acylglycerol-3P-7-Tetrade  (cytoplasm)
   Genes: GPAM or GPAT3 or GPAT4 or GPAT2
   Evidence: PMID 12573444, 17170135, 17389595

47. Glycerol-3-Phosphate 1-O-Acyltransferase, EC 2.3.1.15
   Glycerol 3-Phosphate + 5Z-Tetradecenoyl Coenzyme A → CoA + 1-Acylglycerol-3P-5-Tetrade  (cytoplasm)
   Genes: GPAM or GPAT3 or GPAT4 or GPAT2
   Evidence: PMID 12573444, 17170135, 17389595

48. Glycerol-3-Phosphate 1-O-Acyltransferase, EC 2.3.1.15
   Pentadecanoyl Coenzyme A + Glycerol 3-Phosphate → CoA + 1-Pentadecanoyl-Glycero-3-Phosphate  (cytoplasm)
   Genes: GPAM or GPAT3 or GPAT4 or GPAT2
   Evidence: PMID 12573444, 17170135, 17389595

49. Glycerol-3-Phosphate 1-O-Acyltransferase, EC 2.3.1.15
   Glycerol 3-Phosphate + 7Z-Hexadecenoyl Coenzyme A → CoA + 1-Acylglycerol-3P-7-Hexade  (cytoplasm)
   Genes: GPAM or GPAT3 or GPAT4 or GPAT2
   Evidence: PMID 12573444, 17170135, 17389595

50. Glycerol-3-Phosphate 1-O-Acyltransferase, EC 2.3.1.15
   Heptadecanoyl Coenzyme A + Glycerol 3-Phosphate → CoA + 1-Heptadecanoyl-Glycero-3-Phosphate  (cytoplasm)
   Genes: GPAM or GPAT3 or GPAT4 or GPAT2
   Evidence: PMID 12573444, 17170135, 17389595

51. Glycerol-3-Phosphate 1-O-Acyltransferase, EC 2.3.1.15
   Glycerol 3-Phosphate + 10Z-Heptadecenoyl Coenzyme A → CoA + 1-Acylglycerol-3P-10-Heptade  (cytoplasm)
   Genes: GPAM or GPAT3 or GPAT4 or GPAT2
   Evidence: PMID 12573444, 17170135, 17389595

52. Glycerol-3-Phosphate 1-O-Acyltransferase, EC 2.3.1.15
   Glycerol 3-Phosphate + 9Z-Heptadecenoyl Coenzyme A → CoA + 1-(9Z-Heptadecenoyl)-Sn-Glycero-3-Phosphate (Ammonium Salt)  (cytoplasm)
   Genes: GPAM or GPAT3 or GPAT4 or GPAT2
   Evidence: PMID 12573444, 17170135, 17389595

53. Glycerol-3-Phosphate 1-O-Acyltransferase, EC 2.3.1.15
   Glycerol 3-Phosphate + 13Z-Octadecenoyl Coenzyme A → CoA + 1-Acylglycerol-3P-13-Octade  (cytoplasm)
   Genes: GPAM or GPAT3 or GPAT4 or GPAT2
   Evidence: PMID 12573444, 17170135, 17389595

54. Glycerol-3-Phosphate 1-O-Acyltransferase, EC 2.3.1.15
   Glycerol 3-Phosphate + 11Z-Octadecenoyl Coenzyme A → CoA + 1-Acylglycerol-3P-Cis-Vac  (cytoplasm)
   Genes: GPAM or GPAT3 or GPAT4 or GPAT2
   Evidence: PMID 12573444, 17170135, 17389595

55. Glycerol-3-Phosphate 1-O-Acyltransferase, EC 2.3.1.15
   Glycerol 3-Phosphate + 9E-Octadecenoic Acid → CoA + 1-Acylglycerol-3P-9-Octade  (cytoplasm)
   Genes: GPAM or GPAT3 or GPAT4 or GPAT2
   Evidence: PMID 12573444, 17170135, 17389595

56. Glycerol-3-Phosphate 1-O-Acyltransferase, EC 2.3.1.15
   Glycerol 3-Phosphate + 7Z-Octadecenoyl Coenzyme A → CoA + 1-Acylglycerol-3P-7-Octade  (cytoplasm)
   Genes: GPAM or GPAT3 or GPAT4 or GPAT2
   Evidence: PMID 12573444, 17170135, 17389595

57. Glycerol-3-Phosphate 1-O-Acyltransferase, EC 2.3.1.15
   (6Z,9Z)-Octadecadienoyl Coenzyme A + Glycerol 3-Phosphate → CoA + 1-Acylglycerol-3P-6,9-Octa  (cytoplasm)
   Genes: GPAM or GPAT3 or GPAT4 or GPAT2
   Evidence: PMID 12573444, 17170135, 17389595

58. Glycerol-3-Phosphate 1-O-Acyltransferase, EC 2.3.1.15
   Glycerol 3-Phosphate + Nonadecanoyl Coenzyme A → CoA + 1-Nonadecanoyl-Glycero-3-Phosphate  (cytoplasm)
   Genes: GPAM or GPAT3 or GPAT4 or GPAT2

59. Glycerol-3-Phosphate 1-O-Acyltransferase, EC 2.3.1.15
   Arachidoyl Coenzyme A + Glycerol 3-Phosphate → CoA + 1-Eicosanoyl-Glycero-3-Phosphate  (cytoplasm)
   Genes: GPAM or GPAT3 or GPAT4 or GPAT2
   Evidence: PMID 12573444, 17170135, 17389595

60. Glycerol-3-Phosphate 1-O-Acyltransferase, EC 2.3.1.15
   Glycerol 3-Phosphate + 13Z-Eicosenoyl Coenzyme A → CoA + 1-Acylglycerol-3P-13-Eicose  (cytoplasm)
   Genes: GPAM or GPAT3 or GPAT4 or GPAT2
   Evidence: PMID 12573444, 17170135, 17389595

61. Glycerol-3-Phosphate 1-O-Acyltransferase, EC 2.3.1.15
   Glycerol 3-Phosphate + 11Z-Eicosenoyl Coenzyme A → CoA + 1-(11Z-Eicosenoyl)-Glycero-3-Phosphate  (cytoplasm)
   Genes: GPAM or GPAT3 or GPAT4 or GPAT2
   Evidence: PMID 12573444, 17170135, 17389595

62. Glycerol-3-Phosphate 1-O-Acyltransferase, EC 2.3.1.15
   Glycerol 3-Phosphate + 9Z-Eicosenoyl Coenzyme A → CoA + 1-Acylglycerol-3P-9-Eicose  (cytoplasm)
   Genes: GPAM or GPAT3 or GPAT4 or GPAT2
   Evidence: PMID 12573444, 17170135, 17389595

63. Glycerol-3-Phosphate 1-O-Acyltransferase, EC 2.3.1.15
   Glycerol 3-Phosphate + 8Z,11Z-Eicosadienoyl Coenzyme A → CoA + 1-Acylglycerol-3P-8,11-Eico  (cytoplasm)
   Genes: GPAM or GPAT3 or GPAT4 or GPAT2
   Evidence: PMID 12573444, 17170135, 17389595

64. Glycerol-3-Phosphate 1-O-Acyltransferase, EC 2.3.1.15
   Glycerol 3-Phosphate + 5Z,8Z,11Z-Eicosatrienoyl Coenzyme A → CoA + 1-Acylglycerol-3P-5,8,11-Eico  (cytoplasm)
   Genes: GPAM or GPAT3 or GPAT4 or GPAT2
   Evidence: PMID 12573444, 17170135, 17389595

65. Glycerol-3-Phosphate 1-O-Acyltransferase, EC 2.3.1.15
   Glycerol 3-Phosphate + Heneicosanoyl Coenzyme A → CoA + 1-Heneicosanoyl-Glycero-3-Phosphate  (cytoplasm)
   Genes: GPAM or GPAT3 or GPAT4 or GPAT2

66. Glycerol-3-Phosphate 1-O-Acyltransferase, EC 2.3.1.15
   Glycerol 3-Phosphate + Docosanoyl Coenzyme A → CoA + 1-Docosanoyl-Glycero-3-Phosphate  (cytoplasm)
   Genes: GPAM or GPAT3 or GPAT4 or GPAT2
   Evidence: PMID 12573444, 17170135, 17389595

67. Glycerol-3-Phosphate 1-O-Acyltransferase, EC 2.3.1.15
   Glycerol 3-Phosphate + Docosenoyl Coenzyme A → CoA + 1-Acylglycerol-3P-13-Docose  (cytoplasm)
   Genes: GPAM or GPAT3 or GPAT4 or GPAT2
   Evidence: PMID 12573444, 17170135, 17389595

68. Glycerol-3-Phosphate 1-O-Acyltransferase, EC 2.3.1.15
   Glycerol 3-Phosphate + 11Z-Docosenoyl Coenzyme A → CoA + 1-(11Z-Docosenoyl)-Glycero-3-Phosphate  (cytoplasm)
   Genes: GPAM or GPAT3 or GPAT4 or GPAT2
   Evidence: PMID 12573444, 17170135, 17389595

69. Glycerol-3-Phosphate 1-O-Acyltransferase, EC 2.3.1.15
   Glycerol 3-Phosphate + Tricosanoyl Coenzyme A → CoA + 1-Acylglycerol-3P-Trico  (cytoplasm)
   Genes: GPAM or GPAT3 or GPAT4 or GPAT2
   Evidence: PMID 12573444, 17170135, 17389595

70. Glycerol-3-Phosphate 1-O-Acyltransferase, EC 2.3.1.15
   Tetracosanoyl Coenzyme A + Glycerol 3-Phosphate → CoA + 1-Acylglycerol-3P-Tetraco  (cytoplasm)
   Genes: GPAM or GPAT3 or GPAT4 or GPAT2
   Evidence: PMID 12573444, 17170135, 17389595

71. Glycerol-3-Phosphate 1-O-Acyltransferase, EC 2.3.1.15
   Cis-15-Tetracosenoyl Coenzyme A + Glycerol 3-Phosphate → CoA + 1-Acylglycerol-3P-15-Tetra  (cytoplasm)
   Genes: GPAM or GPAT3 or GPAT4 or GPAT2
   Evidence: PMID 12573444, 17170135, 17389595

72. Glycerol-3-Phosphate 1-O-Acyltransferase, EC 2.3.1.15
   Hexacosanoyl Coenzyme A + Glycerol 3-Phosphate → CoA + 1-Acylglycerol-3P-Hexacosa  (cytoplasm)
   Genes: GPAM or GPAT3 or GPAT4 or GPAT2
   Evidence: PMID 12573444, 17170135, 17389595

73. Glycerol-3-Phosphate 1-O-Acyltransferase, EC 2.3.1.15
   Glycerol 3-Phosphate + 17Z-Hexacosenoyl Coenzyme A → CoA + 1-Acylglycerol-3P-Hexecose  (cytoplasm)
   Genes: GPAM or GPAT3 or GPAT4 or GPAT2
   Evidence: PMID 12573444, 17170135, 17389595

74. Glycerol-3-Phosphate 1-O-Acyltransferase, EC 2.3.1.15
   Alpha-Linolenoyl Coenzyme A + Glycerol 3-Phosphate → CoA + 1-(9Z,12Z,15Z-Octadecatrienoyl)-Glycero-3-Phosphate  (cytoplasm)
   Genes: GPAM or GPAT3 or GPAT4 or GPAT2
   Evidence: PMID 12573444, 17170135, 17389595

75. Glycerol-3-Phosphate 1-O-Acyltransferase, EC 2.3.1.15
   Stearidonoyl Coenzyme A + Glycerol 3-Phosphate → CoA + 1-(6Z,9Z,12Z,15Z-Octadecatetraenoyl)-Glycero-3-Phosphate  (cytoplasm)
   Genes: GPAM or GPAT3 or GPAT4 or GPAT2
   Evidence: PMID 12573444, 17170135, 17389595

76. Glycerol-3-Phosphate 1-O-Acyltransferase, EC 2.3.1.15
   (8Z,11Z,14Z,17Z)-Eicosatetraenoyl Coenzyme A + Glycerol 3-Phosphate → CoA + 1-Acylglycerol-3P-8,11,14,17-Eico  (cytoplasm)
   Genes: GPAM or GPAT3 or GPAT4 or GPAT2
   Evidence: PMID 12573444, 17170135, 17389595

77. Glycerol-3-Phosphate 1-O-Acyltransferase, EC 2.3.1.15
   Eicosa-5,8,11,14,17-All-Cis-Pentaenoyl Coenzyme A + Glycerol 3-Phosphate → CoA + 1-(5Z,8Z,11Z,14Z,17Z-Eicosapentaenoyl)-Glycero-3-Phosphate  (cytoplasm)
   Genes: GPAM or GPAT3 or GPAT4 or GPAT2
   Evidence: PMID 12573444, 17170135, 17389595

78. Glycerol-3-Phosphate 1-O-Acyltransferase, EC 2.3.1.15
   Docosa-7,10,13,16,19-All-Cis-Pentaenoyl Coenzyme A + Glycerol 3-Phosphate → CoA + 1-Acylglycerol-3P-7,10,13,16,19-Docosa  (cytoplasm)
   Genes: GPAM or GPAT3 or GPAT4 or GPAT2
   Evidence: PMID 12573444, 17170135, 17389595

79. Glycerol-3-Phosphate 1-O-Acyltransferase, EC 2.3.1.15
   (9Z,12Z,15Z,18Z,21Z)-Tetracosapentaenoyl Coenzyme A + Glycerol 3-Phosphate → CoA + 1-Acylglycerol-3P-9,12,15,18,21-Tetra  (cytoplasm)
   Genes: GPAM or GPAT3 or GPAT4 or GPAT2
   Evidence: PMID 12573444, 17170135, 17389595

80. Glycerol-3-Phosphate 1-O-Acyltransferase, EC 2.3.1.15
   Tetracosa-6,9,12,15,18,21-All-Cis-Hexaenoyl Coenzyme A + Glycerol 3-Phosphate → CoA + 1-Acylglycerol-3P-6,9,12,15,18,21-Tetra  (cytoplasm)
   Genes: GPAM or GPAT3 or GPAT4 or GPAT2
   Evidence: PMID 12573444, 17170135, 17389595

81. Glycerol-3-Phosphate 1-O-Acyltransferase, EC 2.3.1.15
   Cervonyl Coenzyme A + Glycerol 3-Phosphate → CoA + 1-(4Z,7Z,10Z,13Z,16Z,19Z-Docosahexaenoyl)-Glycero-3-Phosphate  (cytoplasm)
   Genes: GPAM or GPAT3 or GPAT4 or GPAT2
   Evidence: PMID 12573444, 17170135, 17389595

82. Glycerol-3-Phosphate 1-O-Acyltransferase, EC 2.3.1.15
   Glycerol 3-Phosphate + 11Z,14Z,17Z-Eicosatrienoyl Coenzyme A → CoA + 1-Acylglycerol-3P-11,14,17-Eico  (cytoplasm)
   Genes: GPAM or GPAT3 or GPAT4 or GPAT2
   Evidence: PMID 12573444, 17170135, 17389595

83. Glycerol-3-Phosphate 1-O-Acyltransferase, EC 2.3.1.15
   Glycerol 3-Phosphate + 13Z,16Z,19Z-Docosatrienoyl Coenzyme A → CoA + 1-Acylglycerol-3P-13,16,19-Doco  (cytoplasm)
   Genes: GPAM or GPAT3 or GPAT4 or GPAT2
   Evidence: PMID 12573444, 17170135, 17389595

84. Glycerol-3-Phosphate 1-O-Acyltransferase, EC 2.3.1.15
   Glycerol 3-Phosphate + 10Z,13Z,16Z,19Z-Docosatetraenoyl Coenzyme A → CoA + 1-Acylglycerol-3P-10,13,16,19-Doco  (cytoplasm)
   Genes: GPAM or GPAT3 or GPAT4 or GPAT2
   Evidence: PMID 12573444, 17170135, 17389595

85. Glycerol-3-Phosphate 1-O-Acyltransferase, EC 2.3.1.15
   Glycerol 3-Phosphate + 12Z,15Z,18Z,21Z-Tetracosatetraenoyl Coenzyme A → CoA + 1-Acylglycerol-3P-12,15,18,21-Tetra  (cytoplasm)
   Genes: GPAM or GPAT3 or GPAT4 or GPAT2
   Evidence: PMID 12573444, 17170135, 17389595

86. Glycerol-3-Phosphate 1-O-Acyltransferase, EC 2.3.1.15
   Gamma-Linolenoyl Coenzyme A + Glycerol 3-Phosphate → CoA + 1-(6Z,9Z,12Z-Octadecatrienoyl)-Glycero-3-Phosphate  (cytoplasm)
   Genes: GPAM or GPAT3 or GPAT4 or GPAT2
   Evidence: PMID 12573444, 17170135, 17389595

87. Glycerol-3-Phosphate 1-O-Acyltransferase, EC 2.3.1.15
   Dihomo-Gamma-Linolenyl Coenzyme A + Glycerol 3-Phosphate → CoA + 1-(8Z,11Z,14Z-Eicosatrienoyl)-Glycero-3-Phosphate  (cytoplasm)
   Genes: GPAM or GPAT3 or GPAT4 or GPAT2
   Evidence: PMID 12573444, 17170135, 17389595

88. Glycerol-3-Phosphate 1-O-Acyltransferase, EC 2.3.1.15
   Adrenoyl Coenzyme A + Glycerol 3-Phosphate → CoA + 1-(7Z,10Z,13Z,16Z-Docosatetraenoyl)-Glycero-3-Phosphate  (cytoplasm)
   Genes: GPAM or GPAT3 or GPAT4 or GPAT2
   Evidence: PMID 12573444, 17170135, 17389595

Subsystem: Glycerophospholipid metabolism